A KEGG organism pathway
Organism: Staphylococcus aureus subsp. aureus MW2 (CA-MRSA) (Prokaryotes > Bacteria > Bacilli > Staphylococcus)
Projected from a reference pathway through KEGG orthologs, so not all of it need apply to this organism.

[Reaction sequence 1]
1) beta-D-Glucose 6-phosphate <=> D-Glucono-1,5-lactone 6-phosphate. beta-D-Glucose 6-phosphate + NADP+ <=> D-Glucono-1,5-lactone 6-phosphate + NADPH + H+ (R02736, EC 1.1.1.363, 1.1.1.49). Catalysed by glucose-6-phosphate 1-dehydrogenase: MW1459. Alternatively: beta-D-Glucose 6-phosphate + NAD+ <=> D-Glucono-1,5-lactone 6-phosphate + NADH + H+ (R10907, EC 1.1.1.363). Catalysed by glucose-6-phosphate 1-dehydrogenase: MW1459.
2) D-Glucono-1,5-lactone 6-phosphate <=> 6-Phospho-D-gluconate. D-Glucono-1,5-lactone 6-phosphate + H2O <=> 6-Phospho-D-gluconate (R02035, EC 3.1.1.31). Catalysed by 6-phosphogluconolactonase: MW1862.
3) 6-Phospho-D-gluconate <=> D-Ribulose 5-phosphate. 6-Phospho-D-gluconate + NADP+ <=> D-Ribulose 5-phosphate + CO2 + NADPH + H+ (R01528, EC 1.1.1.44). Catalysed by 6-phosphogluconate dehydrogenase: gnd (MW1464). Alternatively: 6-Phospho-D-gluconate + NAD+ <=> D-Ribulose 5-phosphate + CO2 + NADH + H+ (R10221, EC 1.1.1.343). Catalysed by 6-phosphogluconate dehydrogenase: gnd.
4) D-Ribulose 5-phosphate <=> D-Xylulose 5-phosphate (R01529, EC 5.1.3.1). Catalysed by ribulose-phosphate 3-epimerase: cfxE (MW1105).
5) From the product of step 3: D-Ribulose 5-phosphate <=> D-Ribose 5-phosphate. D-Ribose 5-phosphate <=> D-Ribulose 5-phosphate (R01056, EC 5.3.1.6). Catalysed by ribose 5-phosphate isomerase A: ORFID:MW2256 (MW2256).
6) D-Ribose 5-phosphate + D-Xylulose 5-phosphate <=> Sedoheptulose 7-phosphate + D-Glyceraldehyde 3-phosphate. Sedoheptulose 7-phosphate + D-Glyceraldehyde 3-phosphate <=> D-Ribose 5-phosphate + D-Xylulose 5-phosphate (R01641, EC 2.2.1.1). Catalysed by transketolase: tkt (MW1229).
7) Sedoheptulose 7-phosphate + D-Glyceraldehyde 3-phosphate <=> D-Erythrose 4-phosphate + D-Fructose 6-phosphate (R08575, EC 2.2.1.2). Catalysed by transaldolase: ORFID:MW1721 (MW1721).
8) D-Erythrose 4-phosphate + D-Xylulose 5-phosphate <=> D-Fructose 6-phosphate + D-Glyceraldehyde 3-phosphate. D-Fructose 6-phosphate + D-Glyceraldehyde 3-phosphate <=> D-Erythrose 4-phosphate + D-Xylulose 5-phosphate (R01067, EC 2.2.1.1). Catalysed by transketolase: tkt.
9) D-Fructose 6-phosphate <=> alpha-D-Glucose 6-phosphate. alpha-D-Glucose 6-phosphate <=> D-Fructose 6-phosphate (R13199, EC 5.3.1.9). Catalysed by glucose-6-phosphate isomerase: pgi (MW0844).
10) alpha-D-Glucose 6-phosphate <=> beta-D-Glucose 6-phosphate (R02739, EC 5.3.1.9). Catalysed by glucose-6-phosphate isomerase: pgi.

[Reaction sequence 2]
1) D-Ribulose 5-phosphate + Formaldehyde <=> D-arabino-Hex-3-ulose 6-phosphate (R05338, EC 4.1.2.43). Catalysed by 3-hexulose-6-phosphate synthase: ORFID:MW0525 (MW0525).
2) D-arabino-Hex-3-ulose 6-phosphate <=> D-Fructose 6-phosphate (R05339, EC 5.3.1.27). Catalysed by 6-phospho-3-hexuloisomerase: MW0526.
3) D-Fructose 6-phosphate <=> D-Fructose 1,6-bisphosphate. ATP + D-Fructose 6-phosphate <=> ADP + D-Fructose 1,6-bisphosphate (R00756, EC 2.7.1.11). Catalysed by 6-phosphofructokinase 1: pfk (MW1642).
4) D-Fructose 1,6-bisphosphate <=> D-Glyceraldehyde 3-phosphate. D-Fructose 1,6-bisphosphate <=> Glycerone phosphate + D-Glyceraldehyde 3-phosphate (R01068, EC 4.1.2.13). Catalysed by fructose-bisphosphate aldolase, class I: ORFID:MW2525 (MW2525); fructose-bisphosphate aldolase, class II: fbaA (MW2049).

[Reaction sequence 3]
1) Acetyl-CoA <=> Acetyl phosphate. Acetyl-CoA + Orthophosphate <=> CoA + Acetyl phosphate (R00230, EC 2.3.1.8). Catalysed by phosphate acetyltransferase: pta (MW0543).
2) Acetyl phosphate <=> Acetate. ATP + Acetate <=> ADP + Acetyl phosphate (R00315, EC 2.7.2.1). Catalysed by acetate kinase: ackA (MW1654).

[Reaction sequence 4 (genes listed for only part of it)]
1) CO2 + D-Ribulose 1,5-bisphosphate <=> 3-Phospho-D-glycerate. Reaction R00024. No gene is listed for this step.
2) 3-Phospho-D-glycerate <=> 3-Phospho-D-glyceroyl phosphate. ATP + 3-Phospho-D-glycerate <=> ADP + 3-Phospho-D-glyceroyl phosphate (R01512, EC 2.7.2.3). Catalysed by phosphoglycerate kinase: pgk (MW0735).
3) 3-Phospho-D-glyceroyl phosphate <=> D-Glyceraldehyde 3-phosphate. D-Glyceraldehyde 3-phosphate + Orthophosphate + NAD+ <=> 3-Phospho-D-glyceroyl phosphate + NADH + H+ (R01061, EC 1.2.1.12, 1.2.1.59). Catalysed by glyceraldehyde 3-phosphate dehydrogenase (phosphorylating): gap (MW0734); glyceraldehyde-3-phosphate dehydrogenase (NAD(P)+) (phosphorylating): gapB (MW1630). Alternatively: D-Glyceraldehyde 3-phosphate + Orthophosphate + NADP+ <=> 3-Phospho-D-glyceroyl phosphate + NADPH + H+ (R01063, EC 1.2.1.59). Catalysed by glyceraldehyde-3-phosphate dehydrogenase (NAD(P)+) (phosphorylating): gapB.
4) D-Glyceraldehyde 3-phosphate <=> Glycerone phosphate (R01015, EC 5.3.1.1). Catalysed by triosephosphate isomerase (TIM): tpi (MW0736).
5) D-Glyceraldehyde 3-phosphate + Glycerone phosphate <=> D-Fructose 1,6-bisphosphate. Reaction R01068 (ORFID:MW2525, fbaA), as in step 4 of reaction sequence 2.
6) D-Fructose 1,6-bisphosphate <=> D-Fructose 6-phosphate. D-Fructose 1,6-bisphosphate + H2O <=> D-Fructose 6-phosphate + Orthophosphate (R00762, EC 3.1.3.11). Catalysed by fructose-1,6-bisphosphatase III: fbp (MW2435).
7) D-Fructose 6-phosphate + D-Glyceraldehyde 3-phosphate <=> D-Erythrose 4-phosphate + D-Xylulose 5-phosphate. Reaction R01067 (tkt), as in step 8 of reaction sequence 1.
8) D-Erythrose 4-phosphate + Glycerone phosphate <=> Sedoheptulose 1,7-bisphosphate. Sedoheptulose 1,7-bisphosphate <=> Glycerone phosphate + D-Erythrose 4-phosphate (R01829, EC 4.1.2.13). Catalysed by fructose-bisphosphate aldolase, class I: ORFID:MW2525; fructose-bisphosphate aldolase, class II: fbaA.
9) From the product of step 7: D-Erythrose 4-phosphate + D-Fructose 6-phosphate <=> Sedoheptulose 7-phosphate + D-Glyceraldehyde 3-phosphate. Reaction R08575 (ORFID:MW1721), as in step 7 of reaction sequence 1.
10) From the product of step 8: Sedoheptulose 1,7-bisphosphate <=> Sedoheptulose 7-phosphate. Reaction R01845. No gene is listed for this step.
11) Sedoheptulose 7-phosphate + D-Glyceraldehyde 3-phosphate <=> D-Ribose 5-phosphate + D-Xylulose 5-phosphate. Reaction R01641 (tkt), as in step 6 of reaction sequence 1.
12) D-Ribose 5-phosphate <=> D-Ribulose 5-phosphate. Reaction R01056 (ORFID:MW2256), as in step 5 of reaction sequence 1.
13) From the product of step 11: D-Xylulose 5-phosphate <=> D-Ribulose 5-phosphate. Reaction R01529 (cfxE), as in step 4 of reaction sequence 1.
14) D-Ribulose 5-phosphate <=> D-Ribulose 1,5-bisphosphate. Reaction R01523. No gene is listed for this step.

[Reaction sequence 5 (genes listed for only part of it)]
1) Acetyl-CoA <=> Pyruvate. 2 Reduced ferredoxin + Acetyl-CoA + CO2 + 2 H+ <=> 2 Oxidized ferredoxin + Pyruvate + CoA (R01196, EC 1.2.7.11). Catalysed by 2-oxoglutarate/2-oxoacid ferredoxin oxidoreductase subunit alpha: ORFID:MW1172 (MW1172); 2-oxoglutarate/2-oxoacid ferredoxin oxidoreductase subunit beta: ORFID:MW1173 (MW1173).
2) Pyruvate <=> Phosphoenolpyruvate. Reaction R00199 or R00206. No gene is listed for this step.
3) Phosphoenolpyruvate <=> Oxaloacetate. Reaction R00345. No gene is listed for this step.
* Alternative to steps 2-3: Pyruvate <=> Oxaloacetate. ATP + Pyruvate + HCO3- <=> ADP + Orthophosphate + Oxaloacetate (R00344, EC 6.4.1.1). Catalysed by pyruvate carboxylase: pycA (MW0997).
4) Oxaloacetate <=> (S)-Malate. Reaction R00342. No gene is listed for this step.
5) (S)-Malate <=> Fumarate. (S)-Malate <=> Fumarate + H2O (R01082, EC 4.2.1.2). Catalysed by fumarate hydratase, class II: citG (MW1792).
6) Fumarate <=> Succinate. Quinone + Succinate <=> Hydroquinone + Fumarate (R02164, EC 1.3.5.1). Catalysed by succinate dehydrogenase flavoprotein subunit: sdhA (MW1031); succinate dehydrogenase iron-sulfur subunit: sdhB (MW1032); succinate dehydrogenase cytochrome b subunit: sdhC (MW1030).
7) Succinate <=> Succinyl-CoA. ATP + Succinate + CoA <=> ADP + Orthophosphate + Succinyl-CoA (R00405, EC 6.2.1.5). Catalysed by succinyl-CoA synthetase alpha subunit: sucD (MW1129); succinyl-CoA synthetase beta subunit: sucC (MW1128).
8) Succinyl-CoA <=> 2-Oxoglutarate. 2 Reduced ferredoxin + Succinyl-CoA + CO2 + 2 H+ <=> 2 Oxidized ferredoxin + 2-Oxoglutarate + CoA (R01197, EC 1.2.7.11, 1.2.7.3). Catalysed by 2-oxoglutarate/2-oxoacid ferredoxin oxidoreductase subunit alpha: ORFID:MW1172; 2-oxoglutarate/2-oxoacid ferredoxin oxidoreductase subunit beta: ORFID:MW1173.
9) 2-Oxoglutarate <=> Isocitrate. Isocitrate + NADP+ <=> 2-Oxoglutarate + CO2 + NADPH + H+ (R00267, EC 1.1.1.42). Catalysed by isocitrate dehydrogenase: citC (MW1638).
10) Isocitrate <=> cis-Aconitate. Isocitrate <=> cis-Aconitate + H2O (R01900, EC 4.2.1.3). Catalysed by aconitate hydratase A / 2-methylisocitrate dehydratase: citB (MW1237).
11) cis-Aconitate <=> Citrate. Citrate <=> cis-Aconitate + H2O (R01325, EC 4.2.1.3). Catalysed by aconitate hydratase A / 2-methylisocitrate dehydratase: citB.
12) Citrate <=> (3S)-Citryl-CoA. Reaction R01322. No gene is listed for this step.
13) (3S)-Citryl-CoA <=> Oxaloacetate + Acetyl-CoA. Reaction R00354. No gene is listed for this step.

[Reaction sequence 6]
1) Nitrate <=> Nitrite. Nitrite + Acceptor + H2O <=> Nitrate + Reduced acceptor (R00798, EC 1.7.99.-). Catalysed by nitrate reductase / nitrite oxidoreductase, alpha subunit: narG (MW2319); nitrate reductase / nitrite oxidoreductase, beta subunit: narH (MW2318); nitrate reductase gamma subunit: narI (MW2316).
2) Nitrite <=> Ammonia. Ammonia + 3 NAD+ + 2 H2O <=> Nitrite + 3 NADH + 3 H+ (R00787, EC 1.7.1.4). Catalysed by nitrite reductase [NAD(P)H] small subunit: nasE (MW2321); nitrite reductase [NAD(P)H] large subunit: nasD (MW2322). Alternatively: Ammonia + 3 NADP+ + 2 H2O <=> Nitrite + 3 NADPH + 3 H+ (R00789, EC 1.7.1.4). Catalysed by nitrite reductase [NAD(P)H] small subunit: nasE; nitrite reductase [NAD(P)H] large subunit: nasD.

[Further reactions]
* Acetyl-CoA <=> Malonyl-CoA. ATP + Acetyl-CoA + HCO3- <=> ADP + Orthophosphate + Malonyl-CoA (R00742, EC 6.4.1.2). Catalysed by acetyl-CoA carboxylase, biotin carboxylase subunit: accC (MW1479), ORFID:MW1556 (MW1556); acetyl-CoA carboxylase carboxyl transferase subunit alpha: accA (MW1643); acetyl-CoA carboxylase carboxyl transferase subunit beta: MW1644; acetyl-CoA carboxylase biotin carboxyl carrier protein: accB (MW1480), ORFID:MW1557 (MW1557).
* Propenoyl-CoA <=> Propanoyl-CoA. Propanoyl-CoA + NADP+ <=> Propenoyl-CoA + NADPH + H+ (R00919, EC 1.3.1.-). Catalysed by acrylyl-CoA reductase (NADPH): MW2291.
* (S)-3-Hydroxybutanoyl-CoA <=> Acetoacetyl-CoA. (S)-3-Hydroxybutanoyl-CoA + NAD+ <=> Acetoacetyl-CoA + NADH + H+ (R01975, EC 1.1.1.35). Catalysed by 3-hydroxyacyl-CoA dehydrogenase: ORFID:MW0208 (MW0208).
* Acetoacetyl-CoA <=> Acetyl-CoA. 2 Acetyl-CoA <=> CoA + Acetoacetyl-CoA (R00238, EC 2.3.1.16, 2.3.1.9). Catalysed by acetyl-CoA C-acetyltransferase: ORFID:MW0330 (MW0330), vraB (MW0531); acetyl-CoA acyltransferase: ORFID:MW0207 (MW0207).
* Catechol <=> 2-Hydroxymuconate semialdehyde. Catechol + Oxygen <=> 2-Hydroxymuconate semialdehyde (R00816, EC 1.13.11.2). Catalysed by catechol 2,3-dioxygenase: MW1077, MW2442.
* 2-Hydroxymuconate <=> gamma-Oxalocrotonate (R03966, EC 5.3.2.6). Catalysed by 4-oxalocrotonate tautomerase: MW1250.
* Acetaldehyde <=> Acetyl-CoA. Acetaldehyde + CoA + NAD+ <=> Acetyl-CoA + NADH + H+ (R00228, EC 1.2.1.10). Catalysed by acetaldehyde dehydrogenase / alcohol dehydrogenase: adhE (MW0123).
* 4-Methylcatechol <=> 2-Hydroxy-5-methyl-cis,cis-muconic semialdehyde. 4-Methylcatechol + Oxygen <=> 2-Hydroxy-5-methyl-cis,cis-muconic semialdehyde (R05295, EC 1.13.11.2). Catalysed by catechol 2,3-dioxygenase: MW1077, MW2442.
* 2-Hydroxy-5-methyl-cis,cis-muconate <=> 2-Oxo-5-methyl-cis-muconate (R05389, EC 5.3.2.6). Catalysed by 4-oxalocrotonate tautomerase: MW1250.
* Oxaloacetate + Acetyl-CoA <=> Citrate. Citrate + CoA <=> Acetyl-CoA + H2O + Oxaloacetate (R00351, EC 2.3.3.5). Catalysed by 2-methylcitrate synthase: citZ (MW1639).
* Isocitrate <=> Oxalosuccinate. Isocitrate + NADP+ <=> Oxalosuccinate + NADPH + H+ (R01899, EC 1.1.1.42). Catalysed by isocitrate dehydrogenase: citC.
* Oxalosuccinate <=> 2-Oxoglutarate. Oxalosuccinate <=> 2-Oxoglutarate + CO2 (R00268, EC 1.1.1.42). Catalysed by isocitrate dehydrogenase: citC.
* 2-Oxoglutarate <=> L-Glutamate. L-Glutamate + NADP+ + H2O <=> 2-Oxoglutarate + Ammonia + NADPH + H+ (R00248, EC 1.4.1.13). Catalysed by glutamate synthase (NADPH) large chain: gltB (MW0426); glutamate synthase (NADPH) small chain: gltD (MW0427).
* Glutaryl-CoA <=> Crotonoyl-CoA. Glutaryl-CoA + Electron-transferring flavoprotein <=> Crotonoyl-CoA + Reduced electron-transferring flavoprotein + CO2 (R02488, EC 1.3.8.6). Catalysed by glutaryl-CoA dehydrogenase: ORFID:MW0209 (MW0209).
* Glycine <=> L-Serine. 5,10-Methylenetetrahydrofolate + Glycine + H2O <=> Tetrahydrofolate + L-Serine (R00945, EC 2.1.2.1). Catalysed by glycine hydroxymethyltransferase: glyA (MW2037).
* Hydroxypyruvate <=> D-Glycerate. D-Glycerate + NAD+ <=> Hydroxypyruvate + NADH + H+ (R01388, EC 1.1.1.26). Catalysed by glyoxylate reductase: ORFID:MW0812 (MW0812).
* D-Glycerate <=> 2-Phospho-D-glycerate. D-Glycerate + ATP <=> 2-Phospho-D-glycerate + ADP (R08572, EC 2.7.1.165). Catalysed by glycerate 2-kinase: ORFID:MW0704 (MW0704), MW2356.
* 2-Phospho-D-glycerate <=> Phosphoenolpyruvate. 2-Phospho-D-glycerate <=> Phosphoenolpyruvate + H2O (R00658, EC 4.2.1.11). Catalysed by enolase 1/2/3: eno (MW0738).
* 3-Oxoadipyl-CoA <=> Succinyl-CoA. Succinyl-CoA + Acetyl-CoA <=> CoA + 3-Oxoadipyl-CoA (R00829, EC 2.3.1.16). Catalysed by acetyl-CoA acyltransferase: ORFID:MW0207.
* Acetate <=> Acetyl-CoA. ATP + Acetate + CoA <=> AMP + Diphosphate + Acetyl-CoA (R00235, EC 6.2.1.1). Catalysed by acetyl-CoA synthetase: acsA (MW1676), MW2528.
* Formate + Tetrahydrofolate <=> 10-Formyltetrahydrofolate. Tetrahydrofolate + Formate + ATP <=> ADP + Orthophosphate + 10-Formyltetrahydrofolate (R00943, EC 6.3.4.3). Catalysed by formate--tetrahydrofolate ligase: fhs (MW1675).
* 10-Formyltetrahydrofolate <=> 5,10-Methenyltetrahydrofolate. 5,10-Methenyltetrahydrofolate + H2O <=> 10-Formyltetrahydrofolate + H+ (R01655, EC 3.5.4.9). Catalysed by methylenetetrahydrofolate dehydrogenase (NADP+) / methenyltetrahydrofolate cyclohydrolase: folD (MW0946).
* 5,10-Methenyltetrahydrofolate <=> 5,10-Methylenetetrahydrofolate. 5,10-Methylenetetrahydrofolate + NADP+ <=> 5,10-Methenyltetrahydrofolate + NADPH (R01220, EC 1.5.1.5). Catalysed by methylenetetrahydrofolate dehydrogenase (NADP+) / methenyltetrahydrofolate cyclohydrolase: folD.
* 5,10-Methylenetetrahydrofolate <=> 5-Methyltetrahydrofolate. 5-Methyltetrahydrofolate + NAD+ <=> 5,10-Methylenetetrahydrofolate + NADH + H+ (R07168, EC 1.5.1.54). Catalysed by methionine synthase / methylenetetrahydrofolate reductase (NADH): MW0333.
* L-Aspartate <=> 4-Phospho-L-aspartate. ATP + L-Aspartate <=> ADP + 4-Phospho-L-aspartate (R00480, EC 2.7.2.4). Catalysed by aspartate kinase: ORFID:MW1214 (MW1214), lysC (MW1281).
* 4-Phospho-L-aspartate <=> L-Aspartate 4-semialdehyde. L-Aspartate 4-semialdehyde + Orthophosphate + NADP+ <=> 4-Phospho-L-aspartate + NADPH + H+ (R02291, EC 1.2.1.11). Catalysed by aspartate-semialdehyde dehydrogenase: asd (MW1282).
* Ascorbate <=> L-Ascorbate 6-phosphate. Protein N(pi)-phospho-L-histidine + Ascorbate <=> Protein histidine + L-Ascorbate 6-phosphate (R07671, EC 2.7.1.194). Catalysed by ascorbate PTS system EIIA or EIIAB component: ORFID:MW0308 (MW0308); ascorbate PTS system EIIB component: hypothetical protein (MW0307); ascorbate PTS system EIIC component: ORFID:MW0306 (MW0306).
* Oxaloacetate <=> Phosphoenolpyruvate. ATP + Oxaloacetate <=> ADP + Phosphoenolpyruvate + CO2 (R00341, EC 4.1.1.49). Catalysed by phosphoenolpyruvate carboxykinase (ATP): pckA (MW1729).
* Sulfite <=> Hydrogen sulfide. Hydrogen sulfide + 3 NADP+ + 3 H2O <=> Sulfite + 3 NADPH + 3 H+ (R00858, EC 1.8.1.2). Catalysed by sulfite reductase (NADPH) flavoprotein alpha-component: MW2540.
* Nitrate <=> Nitrite. Nitrate + Hydroquinone <=> Nitrite + Quinone + H2O (R09497, EC 1.7.5.1). Catalysed by nitrate reductase / nitrite oxidoreductase, alpha subunit: narG; nitrate reductase / nitrite oxidoreductase, beta subunit: narH; nitrate reductase gamma subunit: narI.
* Thiosulfate <=> Tetrathionate. 2 Thiosulfate + Decylubiquinone <=> Tetrathionate + Decylubiquinol (R07177, EC 1.8.5.2). Catalysed by thiosulfate dehydrogenase (quinone) large subunit: MW0669.
* (Z)-But-2-ene-1,2,3-tricarboxylate <=> (2S,3R)-3-Hydroxybutane-1,2,3-tricarboxylate. (2S,3R)-3-Hydroxybutane-1,2,3-tricarboxylate <=> (Z)-But-2-ene-1,2,3-tricarboxylate + H2O (R04425, EC 4.2.1.99). Catalysed by aconitate hydratase A / 2-methylisocitrate dehydratase: citB.
* (S)-Malate <=> Oxaloacetate. (S)-Malate + Quinone <=> Oxaloacetate + Hydroquinone (R00361, EC 1.1.5.4). Catalysed by malate dehydrogenase (quinone): ORFID:MW2286 (MW2286), mqo2 (MW2526).
* Acetaldehyde <=> Acetate. Acetaldehyde + NAD+ + H2O <=> Acetate + NADH + H+ (R00710, EC 1.2.1.3). Catalysed by aldehyde dehydrogenase (NAD+): aldA (MW0142), ORFID:MW2046 (MW2046).
* Glycolate <=> Glyoxylate. Glycolate + NAD+ <=> Glyoxylate + NADH + H+ (R00717, EC 1.1.1.26). Catalysed by glyoxylate reductase: ORFID:MW0812.
* Pyruvate <=> Phosphoenolpyruvate. ATP + Pyruvate <=> ADP + Phosphoenolpyruvate (R00200, EC 2.7.1.40). Catalysed by pyruvate kinase: pykA (MW1641).
* Pyruvate <=> Acetyl-CoA. Pyruvate + CoA + NAD+ <=> Acetyl-CoA + CO2 + NADH + H+ (R00209, EC 1.2.1.104). Catalysed by pyruvate dehydrogenase E1 component subunit alpha: MW0976; pyruvate dehydrogenase E1 component subunit beta: phdB (MW0977); dihydrolipoyl dehydrogenase: pdhD (MW0979), MW1471; pyruvate dehydrogenase E2 component (dihydrolipoyllysine-residue acetyltransferase): pdhC (MW0978).
* Pyruvate <=> Acetyl-CoA. Acetyl-CoA + Formate <=> CoA + Pyruvate (R00212, EC 2.3.1.54). Catalysed by formate C-acetyltransferase: pflB (MW0201).
* L-Glutamate <=> L-Glutamine. 2 L-Glutamate + NADP+ <=> L-Glutamine + 2-Oxoglutarate + NADPH + H+ (R00114, EC 1.4.1.13). Catalysed by glutamate synthase (NADPH) large chain: gltB; glutamate synthase (NADPH) small chain: gltD.
* L-Glutamate <=> 2-Oxoglutarate. L-Glutamate + NAD+ + H2O <=> 2-Oxoglutarate + Ammonia + NADH + H+ (R00243, EC 1.4.1.2). Catalysed by glutamate dehydrogenase: gudB (MW0840).
* 2-Oxoglutarate <=> Succinyl-CoA. 2-Oxoglutarate + CoA + NAD+ <=> Succinyl-CoA + CO2 + NADH + H+ (R08549, EC 1.2.1.105). Catalysed by 2-oxoglutarate dehydrogenase E1 component: odhA (MW1303); dihydrolipoyl dehydrogenase: pdhD, MW1471; 2-oxoglutarate dehydrogenase E2 component (dihydrolipoamide succinyltransferase): odhB (MW1302).
* 4-Aminobutanoate <=> Succinate semialdehyde. 4-Aminobutanoate + 2-Oxoglutarate <=> Succinate semialdehyde + L-Glutamate (R01648, EC 2.6.1.19). Catalysed by 4-aminobutyrate aminotransferase: ORFID:MW2523 (MW2523).
* L-Glutamyl-tRNA(Glu) <=> (S)-4-Amino-5-oxopentanoate. L-Glutamyl-tRNA(Glu) + NADPH + H+ <=> (S)-4-Amino-5-oxopentanoate + tRNA(Glu) + NADP+ (R04109, EC 1.2.1.70). Catalysed by glutamyl-tRNA reductase: hemA (MW1616).
* (S)-4-Amino-5-oxopentanoate <=> 5-Aminolevulinate. 5-Aminolevulinate <=> (S)-4-Amino-5-oxopentanoate (R02272, EC 5.4.3.8). Catalysed by glutamate-1-semialdehyde 2,1-aminomutase: hemL (MW1611), gsaB (MW1804).
* 5-Aminolevulinate <=> Porphobilinogen. 2 5-Aminolevulinate <=> Porphobilinogen + 2 H2O (R00036, EC 4.2.1.24). Catalysed by porphobilinogen synthase: hemB (MW1612).
* Porphobilinogen <=> Hydroxymethylbilane. 4 Porphobilinogen + H2O <=> Hydroxymethylbilane + 4 Ammonia (R00084, EC 2.5.1.61). Catalysed by hydroxymethylbilane synthase: hemC (MW1614).
* Hydroxymethylbilane <=> Uroporphyrinogen III. Hydroxymethylbilane <=> Uroporphyrinogen III + H2O (R03165, EC 4.2.1.75). Catalysed by uroporphyrinogen-III synthase: hemD (MW1613).
* Uroporphyrinogen III <=> Precorrin 2. 2 S-Adenosyl-L-methionine + Uroporphyrinogen III <=> 2 S-Adenosyl-L-homocysteine + Precorrin 2 (R03194, EC 2.1.1.107). Catalysed by uroporphyrin-III C-methyltransferase: nasF (MW2320).
* 3-Phospho-D-glycerate <=> 3-Phosphonooxypyruvate. 3-Phospho-D-glycerate + NAD+ <=> 3-Phosphonooxypyruvate + NADH + H+ (R01513, EC 1.1.1.95). Catalysed by D-3-phosphoglycerate dehydrogenase / 2-oxoglutarate reductase: serA (MW1666).
* D-Ribose 5-phosphate <=> 5-Phospho-alpha-D-ribose 1-diphosphate. ATP + D-Ribose 5-phosphate <=> AMP + 5-Phospho-alpha-D-ribose 1-diphosphate (R01049, EC 2.7.6.1). Catalysed by ribose-phosphate pyrophosphokinase: prs (MW0455).
* D-Lysine <=> 6-Amino-2-oxohexanoate. D-Lysine + 2-Oxo acid <=> 6-Amino-2-oxohexanoate + D-Amino acid (R02851, EC 2.6.1.21). Catalysed by D-alanine transaminase: MW1693.
* L-Serine <=> O-Acetyl-L-serine. L-Serine + Acetyl-CoA <=> O-Acetyl-L-serine + CoA (R00586, EC 2.3.1.30). Catalysed by serine O-acetyltransferase: cysE (MW0484).
* Hydrogen sulfide + O-Acetyl-L-serine <=> Acetate + L-Cysteine. O-Acetyl-L-serine + Hydrogen sulfide <=> L-Cysteine + Acetate (R00897, EC 2.5.1.47). Catalysed by cysteine synthase: cysK (MW0468).
* L-Serine <=> 5,10-Methylenetetrahydromethanopterin. L-Serine + 5,6,7,8-Tetrahydromethanopterin <=> 5,10-Methylenetetrahydromethanopterin + Glycine + H2O (R09099, EC 2.1.2.1). Catalysed by glycine hydroxymethyltransferase: glyA.
* 2-Phospho-D-glycerate <=> 3-Phospho-D-glycerate (R01518, EC 5.4.2.11, 5.4.2.12). Catalysed by 2,3-bisphosphoglycerate-dependent phosphoglycerate mutase: ORFID:MW0351 (MW0351), ORFID:MW2339 (MW2339); 2,3-bisphosphoglycerate-independent phosphoglycerate mutase: pgm (MW0737).
* alpha-D-Glucose 6-phosphate <=> beta-D-Fructose 6-phosphate (R02740, EC 5.3.1.9). Catalysed by glucose-6-phosphate isomerase: pgi.
* Formate <=> CO2. Formate + NAD+ <=> H+ + CO2 + NADH (R00519, EC 1.17.1.9). Catalysed by formate dehydrogenase: fdh (MW0151); formate dehydrogenase major subunit: ORFID:MW2229 (MW2229).
* 2,3-Dihydroxytoluene <=> 2-Hydroxy-6-keto-2,4-heptadienoate. 2,3-Dihydroxytoluene + Oxygen <=> 2-Hydroxy-6-keto-2,4-heptadienoate (R04089, EC 1.13.11.2). Catalysed by catechol 2,3-dioxygenase: MW1077, MW2442.
* D-Gluconic acid <=> 6-Phospho-D-gluconate. ATP + D-Gluconic acid <=> ADP + 6-Phospho-D-gluconate (R01737, EC 2.7.1.12). Catalysed by gluconokinase: gntK (MW2424).
* L-Aspartate 4-semialdehyde <=> (2S,4S)-4-Hydroxy-2,3,4,5-tetrahydrodipicolinate. L-Aspartate 4-semialdehyde + Pyruvate <=> (2S,4S)-4-Hydroxy-2,3,4,5-tetrahydrodipicolinate + H2O (R10147, EC 4.3.3.7). Catalysed by 4-hydroxy-tetrahydrodipicolinate synthase: dapA (MW1283).
* 3-Hydroxypimeloyl-CoA <=> 3-Oxopimeloyl-CoA. 3-Hydroxypimeloyl-CoA + NAD+ <=> 3-Oxopimeloyl-CoA + NADH + H+ (R05305, EC 1.1.1.35). Catalysed by 3-hydroxyacyl-CoA dehydrogenase: ORFID:MW0208.
* 3-Oxopimeloyl-CoA <=> Glutaryl-CoA. 3-Oxopimeloyl-CoA + CoA <=> Glutaryl-CoA + Acetyl-CoA (R05586, EC 2.3.1.16). Catalysed by acetyl-CoA acyltransferase: ORFID:MW0207.
* Urea <=> HCO3- + Ammonia. Urea + 2 H2O <=> HCO3- + 2 Ammonia (R13420, EC 3.5.1.5). Catalysed by urease subunit alpha: ureC (MW2208); urease subunit beta: ureB (MW2207); urease subunit gamma: ureA (MW2206).
* Ammonia <=> L-Glutamine. ATP + L-Glutamate + Ammonia <=> ADP + Orthophosphate + L-Glutamine (R00253, EC 6.3.1.2). Catalysed by glutamine synthetase: glnA (MW1192).
* 3'-Phosphoadenylyl sulfate <=> Adenylyl sulfate. 3'-Phosphoadenylyl sulfate + H2O <=> Adenylyl sulfate + Orthophosphate (R00508, EC 3.1.3.7). Catalysed by bifunctional oligoribonuclease and PAP phosphatase NrnA: MW1647.
* O-Succinyl-L-homoserine + Hydrogen sulfide <=> L-Homocysteine + Succinate (R01288, EC 2.5.1.48). Catalysed by cystathionine gamma-synthase: ORFID:MW0335 (MW0335).
* Hydrogen sulfide <=> Polysulfide. n Hydrogen sulfide + n Quinone <=> Polysulfide + n Hydroquinone (R10152, EC 1.8.5.4). Catalysed by sulfide:quinone oxidoreductase: ORFID:MW0058 (MW0058).
* Carbamoyl phosphate <=> Ammonia + CO2. ATP + Ammonia + HCO3- <=> ADP + Carbamoyl phosphate + H2O (R00150, EC 2.7.2.2). Catalysed by carbamate kinase: ORFID:MW1051 (MW1051), arcC (MW2553).
* D-Glucose 1-phosphate <=> UDP-glucose. UTP + D-Glucose 1-phosphate <=> Diphosphate + UDP-glucose (R00289, EC 2.7.7.9). Catalysed by UTP--glucose-1-phosphate uridylyltransferase: gtaB (MW2419).
* (R)-Lactate <=> Pyruvate. (R)-Lactate + NAD+ <=> Pyruvate + NADH + H+ (R00704, EC 1.1.1.28). Catalysed by D-lactate dehydrogenase: ddh (MW2444), ORFID:MW2480 (MW2480).
* Ethanol <=> Acetaldehyde. Ethanol + NAD+ <=> Acetaldehyde + NADH + H+ (R00754, EC 1.1.1.1). Catalysed by acetaldehyde dehydrogenase / alcohol dehydrogenase: adhE; alcohol dehydrogenase, propanol-preferring: adh1 (MW0568).
* D-Fructose 1-phosphate <=> Glycerone phosphate. D-Fructose 1-phosphate <=> Glycerone phosphate + D-Glyceraldehyde (R02568, EC 4.1.2.13). Catalysed by fructose-bisphosphate aldolase, class I: ORFID:MW2525; fructose-bisphosphate aldolase, class II: fbaA.
* alpha-D-Glucose <=> beta-D-Glucose (R01602, EC 5.1.3.3). Catalysed by aldose 1-epimerase: ORFID:MW2258 (MW2258).
* beta-D-Glucose <=> beta-D-Glucose 6-phosphate. ATP + beta-D-Glucose <=> ADP + beta-D-Glucose 6-phosphate (R01600, EC 2.7.1.2). Catalysed by glucokinase: glcK (MW1499).
* alpha-D-Glucose <=> alpha-D-Glucose 6-phosphate. ATP + alpha-D-Glucose <=> ADP + alpha-D-Glucose 6-phosphate (R01786, EC 2.7.1.2). Catalysed by glucokinase: glcK.
* D-Glucose 1-phosphate <=> alpha-D-Glucose 6-phosphate (R00959, EC 5.4.2.2). Catalysed by phosphoglucomutase: ORFID:MW2411 (MW2411).
* Butanal <=> Butanoyl-CoA. Butanal + CoA + NAD+ <=> Butanoyl-CoA + NADH + H+ (R01172, EC 1.2.1.10). Catalysed by acetaldehyde dehydrogenase / alcohol dehydrogenase: adhE.
* Benzoyl phosphate <=> Benzoate. Benzoyl phosphate + H2O <=> Benzoate + Orthophosphate (R01421, EC 3.6.1.7). Catalysed by acylphosphatase: MW1292.
* L-Homoserine <=> O-Phospho-L-homoserine. ATP + L-Homoserine <=> ADP + O-Phospho-L-homoserine (R01771, EC 2.7.1.39). Catalysed by homoserine kinase: thrB (MW1217).
* O-Phospho-L-homoserine <=> L-Threonine. O-Phospho-L-homoserine + H2O <=> L-Threonine + Orthophosphate (R01466, EC 4.2.3.1). Catalysed by threonine synthase: thrC (MW1216).
* L-Threonine <=> Glycine. L-Threonine <=> Glycine + Acetaldehyde (R00751, EC 4.1.2.48). Catalysed by threonine aldolase: MW1203.
* L-Homoserine <=> L-Aspartate 4-semialdehyde. L-Homoserine + NAD+ <=> L-Aspartate 4-semialdehyde + NADH + H+ (R01773, EC 1.1.1.3). Catalysed by homoserine dehydrogenase: dhoM (MW1215).
* L-Homoserine <=> L-Aspartate 4-semialdehyde. L-Homoserine + NADP+ <=> L-Aspartate 4-semialdehyde + NADPH + H+ (R01775, EC 1.1.1.3). Catalysed by homoserine dehydrogenase: dhoM.
* L-Homoserine <=> O-Succinyl-L-homoserine. Succinyl-CoA + L-Homoserine <=> CoA + O-Succinyl-L-homoserine (R01777, EC 2.3.1.46). Catalysed by homoserine O-acetyltransferase/O-succinyltransferase: ORFID:MW0012 (MW0012).
* (S)-Lactate <=> Pyruvate. (S)-Lactate + NAD+ <=> Pyruvate + NADH + H+ (R00703, EC 1.1.1.27). Catalysed by L-lactate dehydrogenase: lctE (MW0217), MW2521.
* N-Succinyl-LL-2,6-diaminoheptanedioate <=> LL-2,6-Diaminoheptanedioate. N-Succinyl-LL-2,6-diaminoheptanedioate + H2O <=> Succinate + LL-2,6-Diaminoheptanedioate (R02734, EC 3.5.1.18). Catalysed by succinyl-diaminopimelate desuccinylase: ORFID:MW1694 (MW1694), ORFID:MW1943 (MW1943).
* meso-2,6-Diaminoheptanedioate <=> L-Lysine. meso-2,6-Diaminoheptanedioate <=> L-Lysine + CO2 (R00451, EC 4.1.1.20). Catalysed by diaminopimelate decarboxylase: lysA (MW1288).
* D-Fructose <=> D-Fructose 1-phosphate. Protein N(pi)-phospho-L-histidine + D-Fructose <=> Protein histidine + D-Fructose 1-phosphate (R03232, EC 2.7.1.202). Catalysed by fructose PTS system EIIA component: fruA (MW0662), ORFID:MW2562 (MW2562).
* 7-Methyl-3-oxo-6-octenoyl-CoA <=> 5-Methylhex-4-enoyl-CoA + Acetyl-CoA. 7-Methyl-3-oxo-6-octenoyl-CoA + CoA <=> 5-Methylhex-4-enoyl-CoA + Acetyl-CoA (R08091, EC 2.3.1.16). Catalysed by acetyl-CoA acyltransferase: ORFID:MW0207.
* 5-Methyl-3-oxo-4-hexenoyl-CoA <=> 3-Methylcrotonyl-CoA. 5-Methyl-3-oxo-4-hexenoyl-CoA + CoA <=> 3-Methylcrotonyl-CoA + Acetyl-CoA (R08095, EC 2.3.1.16). Catalysed by acetyl-CoA acyltransferase: ORFID:MW0207.
* 2,3,4,5-Tetrahydrodipicolinate <=> (2S,4S)-4-Hydroxy-2,3,4,5-tetrahydrodipicolinate. 2,3,4,5-Tetrahydrodipicolinate + NAD+ + H2O <=> (2S,4S)-4-Hydroxy-2,3,4,5-tetrahydrodipicolinate + NADH + H+ (R04198, EC 1.17.1.8). Catalysed by 4-hydroxy-tetrahydrodipicolinate reductase: dapB (MW1284).
* 2,3,4,5-Tetrahydrodipicolinate <=> (2S,4S)-4-Hydroxy-2,3,4,5-tetrahydrodipicolinate. 2,3,4,5-Tetrahydrodipicolinate + NADP+ + H2O <=> (2S,4S)-4-Hydroxy-2,3,4,5-tetrahydrodipicolinate + NADPH + H+ (R04199, EC 1.17.1.8). Catalysed by 4-hydroxy-tetrahydrodipicolinate reductase: dapB.
* 3-Sulfocatechol <=> 2-Hydroxymuconate. 3-Sulfocatechol + Oxygen + H2O <=> 2-Hydroxymuconate + Sulfite (R07795, EC 1.13.11.2). Catalysed by catechol 2,3-dioxygenase: MW1077, MW2442.
* Chloroacetaldehyde <=> Chloroacetic acid. Chloroacetaldehyde + NAD+ + H2O <=> Chloroacetic acid + NADH + H+ (R05286, EC 1.2.1.3). Catalysed by aldehyde dehydrogenase (NAD+): aldA, ORFID:MW2046.
* trans-3-Chloro-2-propene-1-ol <=> trans-3-Chloroallyl aldehyde. trans-3-Chloro-2-propene-1-ol + NAD+ <=> trans-3-Chloroallyl aldehyde + NADH + H+ (R05233, EC 1.1.1.1). Catalysed by acetaldehyde dehydrogenase / alcohol dehydrogenase: adhE; alcohol dehydrogenase, propanol-preferring: adh1.
* trans-3-Chloroallyl aldehyde <=> trans-3-Chloroacrylic acid. trans-3-Chloroallyl aldehyde + H2O <=> trans-3-Chloroacrylic acid + 2 H+ (R05237, EC 1.2.1.3). Catalysed by aldehyde dehydrogenase (NAD+): aldA, ORFID:MW2046.
* cis-3-Chloro-2-propene-1-ol <=> cis-3-Chloroallyl aldehyde. cis-3-Chloro-2-propene-1-ol + NAD+ <=> cis-3-Chloroallyl aldehyde + NADH + H+ (R05234, EC 1.1.1.1). Catalysed by acetaldehyde dehydrogenase / alcohol dehydrogenase: adhE; alcohol dehydrogenase, propanol-preferring: adh1.
* cis-3-Chloroallyl aldehyde <=> cis-3-Chloroacrylic acid. cis-3-Chloroallyl aldehyde + H2O <=> cis-3-Chloroacrylic acid + 2 H+ (R05238, EC 1.2.1.3). Catalysed by aldehyde dehydrogenase (NAD+): aldA, ORFID:MW2046.
* 3-Vinylcatechol <=> 2-Hydroxy-6-oxoocta-2,4,7-trienoate. 3-Vinylcatechol + Oxygen <=> 2-Hydroxy-6-oxoocta-2,4,7-trienoate (R05404, EC 1.13.11.2). Catalysed by catechol 2,3-dioxygenase: MW1077, MW2442.
* Benzoylacetyl-CoA <=> Benzoyl-CoA. Benzoylacetyl-CoA + CoA <=> Benzoyl-CoA + Acetyl-CoA (R05506, EC 2.3.1.16). Catalysed by acetyl-CoA acyltransferase: ORFID:MW0207.
* 4-Chlorocatechol <=> 5-Chloro-2-hydroxymuconic semialdehyde. 4-Chlorocatechol + Oxygen <=> 5-Chloro-2-hydroxymuconic semialdehyde (R05406, EC 1.13.11.2). Catalysed by catechol 2,3-dioxygenase: MW1077, MW2442.
* Lactoyl-CoA <=> (S)-Lactate. Lactoyl-CoA + Acetate <=> (S)-Lactate + Acetyl-CoA (R05508, EC 2.8.3.1). Catalysed by propionate CoA-transferase: MW0211.
* 1-Hydroxymethylnaphthalene <=> 1-Naphthaldehyde. 1-Hydroxymethylnaphthalene + NAD+ <=> 1-Naphthaldehyde + NADH + H+ (R06917, EC 1.1.1.1). Catalysed by acetaldehyde dehydrogenase / alcohol dehydrogenase: adhE; alcohol dehydrogenase, propanol-preferring: adh1.
* (2-Naphthyl)methanol <=> 2-Naphthaldehyde. (2-Naphthyl)methanol + NAD+ <=> 2-Naphthaldehyde + NADH + H+ (R06927, EC 1.1.1.1). Catalysed by acetaldehyde dehydrogenase / alcohol dehydrogenase: adhE; alcohol dehydrogenase, propanol-preferring: adh1.
* (R)-Lactate <=> Methylglyoxal. (R)-Lactate <=> Methylglyoxal + H2O (R09796, EC 4.2.1.130). Catalysed by D-lactate dehydratase / protein deglycase: MW0506.
* Methanesulfonic acid <=> Sulfite. Methanesulfonic acid + Reduced FMN + Oxygen <=> FMN + Sulfite + H2O + Formaldehyde (R10206, EC 1.14.14.34, 1.14.14.5). Catalysed by FMN reductase: ORFID:MW0316 (MW0316).
* 3,24-Dioxocholest-4-en-26-oyl-CoA <=> 3-Oxochol-4-en-24-oyl-CoA. 3,24-Dioxocholest-4-en-26-oyl-CoA + CoA <=> 3-Oxochol-4-en-24-oyl-CoA + Propanoyl-CoA (R13467, EC 2.3.1.16). Catalysed by acetyl-CoA acyltransferase: ORFID:MW0207.
* 3,22-Dioxochol-4-en-24-oyl-CoA <=> 3-Oxopregnene-20-carboxyl-CoA. 3,22-Dioxochol-4-en-24-oyl-CoA + CoA <=> 3-Oxopregnene-20-carboxyl-CoA + Acetyl-CoA (R13471, EC 2.3.1.16). Catalysed by acetyl-CoA acyltransferase: ORFID:MW0207.
* 3-[(3aS,4S,5R,7aS)-5-Hydroxy-7a-methyl-1-oxooctahydro-1H-inden-4-yl]-3-oxopropanoyl-CoA <=> (3aS,4S,5R,7aS)-5-Hydroxy-7a-methyl-1-oxooctahydro-1H-indene-4-carboxyl-CoA + Acetyl-CoA. 3-[(3aS,4S,5R,7aS)-5-Hydroxy-7a-methyl-1-oxooctahydro-1H-inden-4-yl]-3-oxopropanoyl-CoA + CoA <=> (3aS,4S,5R,7aS)-5-Hydroxy-7a-methyl-1-oxooctahydro-1H-indene-4-carboxyl-CoA + Acetyl-CoA (R13479, EC 2.3.1.16). Catalysed by acetyl-CoA acyltransferase: ORFID:MW0207.
* 9-Carboxy-6-methyl-3,7-dioxononanoyl-CoA <=> 7-Carboxy-4-methyl-5-oxoheptanoyl-CoA. 9-Carboxy-6-methyl-3,7-dioxononanoyl-CoA + CoA <=> 7-Carboxy-4-methyl-5-oxoheptanoyl-CoA + Acetyl-CoA (R13483, EC 2.3.1.16). Catalysed by acetyl-CoA acyltransferase: ORFID:MW0207.

Name of this pathway: Microbial metabolism in diverse environments - Staphylococcus aureus subsp. aureus MW2 (CA-MRSA)
KEGG pathway sam01120
Class: Pathway map

[Modules complete in this genome]
* Formaldehyde assimilation, ribulose monophosphate pathway (M00345)
* Pentose phosphate pathway (Pentose phosphate cycle) (M00004)
* Pentose phosphate pathway, oxidative phase, glucose-6P => ribulose-5P (M00006)
* Pentose phosphate pathway, non-oxidative phase, fructose-6P => ribose-5P (M00007)
* Phosphate acetyltransferase-acetate kinase pathway, acetyl-CoA => acetate (M00579)
* Pentose phosphate pathway, archaea, fructose-6P => ribose-5P (M00580)
